KBase model GCF_000739085.1: Fatty Acid Degradation
Organism: Amycolatopsis methanolica 239
7 reactions and 63 genes.
The model file names no subsystems; reactions are grouped by the subsystem or pathway that their identifiers have in BiGG, VMH, KEGG or MetaCyc, so a group may be only a fragment of its pathway.

1. (S)-3-Hydroxybutanoyl-CoA:NAD+ oxidoreductase, EC 1.1.1.211, 1.1.1.35
   NAD + (S)-3-Hydroxybutyryl-CoA ⇌ NADH + H+ + Acetoacetyl-CoA  (cytosol)
   Genes: AMETH_RS23810 and AMETH_RS28640 and AMETH_RS34555 and AMETH_RS15845 and AMETH_RS16000 and AMETH_RS21335 and AMETH_RS30950 and AMETH_RS22800

2. Acetyl-CoA:acetyl-CoA C-acetyltransferase, EC 2.3.1.9
   2 Acetyl-CoA ⇌ CoA + Acetoacetyl-CoA  (cytosol)
   Genes: AMETH_RS28645 or (AMETH_RS34825 and AMETH_RS24170 and AMETH_RS15990 and AMETH_RS10140 and AMETH_RS22350 and AMETH_RS22795 and AMETH_RS27800 and AMETH_RS15935 and AMETH_RS23805 and AMETH_RS05915 and AMETH_RS29515 and AMETH_RS27055 and AMETH_RS16175 and AMETH_RS22120 and AMETH_RS13945) or (AMETH_RS34825 and AMETH_RS15990 and AMETH_RS10140 and AMETH_RS22350 and AMETH_RS22795 and AMETH_RS22565 and AMETH_RS27800 and AMETH_RS29515 and AMETH_RS18820 and AMETH_RS05915 and AMETH_RS27055 and AMETH_RS22120 and AMETH_RS16160 and AMETH_RS13945)

3. acyl-CoA dehydrogenase (octanoyl-CoA)
   NADH + H+ + (2E)-Octenoyl-CoA → NAD + Octanoyl-CoA  (cytosol)
   Genes: AMETH_RS31120 and AMETH_RS24330 and AMETH_RS20155 and AMETH_RS04560

4. acyl-CoA dehydrogenase (tetradecanoyl-CoA)
   NADH + H+ + (2E)-Tetradecenoyl-CoA → NAD + Myristoyl-CoA  (cytosol)
   Genes: AMETH_RS31120 and AMETH_RS20155 and AMETH_RS24330 and AMETH_RS04560

5. (S)-3-Hydroxybutanoyl-CoA 3-epimerase, EC 5.1.2.3
   (S)-3-Hydroxybutyryl-CoA ⇌ (R)-3-Hydroxybutanoyl-CoA  (cytosol)
   Genes: AMETH_RS28640 and AMETH_RS22800 and AMETH_RS23810

6. (S)-3-Hydroxybutanoyl-CoA hydro-lyase, EC 4.2.1.-, 4.2.1.17, 4.2.1.55
   (S)-3-Hydroxybutyryl-CoA ⇌ H2O + Crotonyl-CoA  (cytosol)
   Genes: AMETH_RS23810 and AMETH_RS14420 and AMETH_RS16145 and AMETH_RS13990 and AMETH_RS22770 and AMETH_RS10305 and AMETH_RS10250 and AMETH_RS27670 and AMETH_RS15955 and AMETH_RS04760 and AMETH_RS22790 and AMETH_RS31010 and AMETH_RS22815 and AMETH_RS26215 and AMETH_RS22780 and AMETH_RS02500 and AMETH_RS24150 and AMETH_RS15890 and AMETH_RS10155 and AMETH_RS06900 and AMETH_RS33605 and AMETH_RS23190 and AMETH_RS18395 and AMETH_RS15425 and AMETH_RS23500 and AMETH_RS22330 and AMETH_RS16165 and AMETH_RS14985 and AMETH_RS09175 and AMETH_RS27460

7. Butanoyl-CoA:oxygen 2-oxidoreductase, EC 1.3.3.6, 1.3.8.1, 1.3.99.-
   Crotonyl-CoA + FADH2 → FAD + H+ + Butyryl-CoA  (cytosol)
   Genes: AMETH_RS20235 and AMETH_RS27475 and AMETH_RS28730

Genes: AMETH_RS23810, AMETH_RS28640, AMETH_RS34555, AMETH_RS15845, AMETH_RS16000, AMETH_RS21335, AMETH_RS30950, AMETH_RS22800, AMETH_RS28645, AMETH_RS34825, AMETH_RS24170, AMETH_RS15990, AMETH_RS10140, AMETH_RS22350, AMETH_RS22795, AMETH_RS27800, AMETH_RS15935, AMETH_RS23805, AMETH_RS05915, AMETH_RS29515, AMETH_RS27055, AMETH_RS16175, AMETH_RS22120, AMETH_RS13945, AMETH_RS22565, AMETH_RS18820, AMETH_RS16160, AMETH_RS31120, AMETH_RS24330, AMETH_RS20155, AMETH_RS04560, AMETH_RS20235, AMETH_RS27475, AMETH_RS28730, AMETH_RS14420, AMETH_RS16145, AMETH_RS13990, AMETH_RS22770, AMETH_RS10305, AMETH_RS10250, AMETH_RS27670, AMETH_RS15955, AMETH_RS04760, AMETH_RS22790, AMETH_RS31010, AMETH_RS22815, AMETH_RS26215, AMETH_RS22780, AMETH_RS02500, AMETH_RS24150, AMETH_RS15890, AMETH_RS10155, AMETH_RS06900, AMETH_RS33605, AMETH_RS23190, AMETH_RS18395, AMETH_RS15425, AMETH_RS23500, AMETH_RS22330, AMETH_RS16165, AMETH_RS14985, AMETH_RS09175, AMETH_RS27460